AGORA2 Escherichia coli str clone D i2: Pyrimidine catabolism
Organism: Escherichia coli str clone D i2
12 reactions and 10 genes.

reaction | equation | compartment | EC | gene rule | PMID
CSND: Cytosine Deaminase | cytosine + Water + proton => Ammonium + uracil | cytosol | 3.5.4.1 | I02_RS02155 | -
PYNP2r: Pyrimidine-Nucleoside Phosphorylase (Uracil) | hydrogenphosphate + Uridine <=> alpha-D-Ribose 1-phosphate + uracil | cytosol | 2.4.2.2, 2.4.2.3 | I02_RS21495 | -
DUTPDP: DUTP Diphosphatase | dUTP + Water => dUMP + proton + Diphosphate | cytosol | 3.6.1.-, 3.6.1.23, 3.6.1.9 | I02_RS20295 | -
NTD1: 5-Nucleotidase (dUMP) | dUMP + Water => Deoxyuridine + hydrogenphosphate | cytosol | 3.1.3.5, 3.1.3.89 | (I02_RS22100 or I02_RS22090 or I02_RS02785 or I02_RS22085) or I02_RS15030 | -
MCSNAH1r: 5-Methylcytosine aminohydrolase | 5-Methylcytosine + Water + proton => Ammonium + Thymine | cytosol | 3.5.4.1 | I02_RS02155 | -
TMDPP: Thymidine Phosphorylase | hydrogenphosphate + Thymidine <=> 2-Deoxy-D-ribose 1-phosphate + Thymine | cytosol | 2.4.2.2, 2.4.2.4 | I02_RS24650 | -
NTD2: 5-Nucleotidase (UMP) | Water + UMP => hydrogenphosphate + Uridine | cytosol | 3.1.3.5 | I02_RS02785 or I02_RS22085 or I02_RS22090 or I02_RS22100 | -
NTD3: 5-Nucleotidase (dCMP) | dCMP + Water => Deoxycytidine + hydrogenphosphate | cytosol | 3.1.3.5, 3.1.3.89 | I02_RS22100 or I02_RS02785 or I02_RS22085 or I02_RS22090 | -
DCYTD: Deoxycytidine Deaminase | Deoxycytidine + Water + proton => Deoxyuridine + Ammonium | cytosol | 3.5.4.5 | I02_RS12305 | -
NTD4: 5-Nucleotidase (CMP) | CMP + Water => Cytidine + hydrogenphosphate | cytosol | 3.1.3.5, 3.1.3.91 | I02_RS22090 or I02_RS22085 or I02_RS02785 or I02_RS22100 | -
CYTD: Cytidine Deaminase | Cytidine + Water + proton => Ammonium + Uridine | cytosol | 3.5.4.5 | I02_RS12305 | -
NTD5: 5-Nucleotidase (dTMP) | dTMP + Water => hydrogenphosphate + Thymidine | cytosol | 3.1.3.35, 3.1.3.5, 3.1.3.89 | I02_RS22100 or I02_RS22090 or I02_RS02785 or I02_RS22085 | -

Genes: I02_RS02155, I02_RS12305, I02_RS20295, I02_RS22100, I02_RS22090, I02_RS02785, I02_RS22085, I02_RS15030, I02_RS21495, I02_RS24650